One subsystem of filtered-Reactions.tbl (DriesClose/Validation-PaRMMoSaHN), a genome-scale metabolic model of an organism or community that the file does not name: 5 reactions and 1 gene.

1. acyl-CoA oxidase (octadecanoyl-CoA), peroxisomal, EC 1.3.3.6
   H+ + O2 + strcoa -> H2O2 + (2E)-Octadecenoyl-CoA  (cytosol)
   Genes: BPNJPA_01080

2. acyl-CoA oxidase (hexadecanoyl-CoA), peroxisomal, EC 1.3.3.6
   O2 + Palmitoyl-CoA -> H2O2 + (2E)-Hexadecenoyl-CoA  (cytosol)
   Genes: BPNJPA_01080

3. acyl-CoA oxidase, EC 1.3.3.6
   O2 + Myristoyl-CoA -> H2O2 + (2E)-Tetradecenoyl-CoA  (cytosol)
   Genes: BPNJPA_01080

4. acyl-CoA oxidase (dodecanoyl-CoA), peroxisomal, EC 1.3.3.6
   O2 + Lauroyl-CoA -> H2O2 + (2E)-Dodecenoyl-CoA  (cytosol)
   Genes: BPNJPA_01080

5. acyl-CoA oxidase (decanoyl-CoA), peroxisomal, EC 1.3.3.6
   O2 + Decanoyl-CoA -> H2O2 + (2E)-Decenoyl-CoA  (cytosol)
   Genes: BPNJPA_01080

Subsystem: fatty acid beta-oxidation V (unsaturated, odd number, di-isomerase-dependent)